Pathway: Pyrimidine metabolism - Brucella suis bv. 3
KEGG pathway bsz00240
Organism: Brucella suis bv. 3 (Prokaryotes > Bacteria > Alphaproteobacteria > Brucella)
The steps and any description are KEGG's general ones. This genome's genes are matched to them by orthology.
Class: Metabolism > Nucleotide metabolism

[Pyrimidine degradation, uracil => beta-alanine, thymine => 3-aminoisobutanoate (module M00046, complete in this genome)]
1) Uracil <=> 5,6-Dihydrouracil. 5,6-Dihydrouracil + NAD+ <=> Uracil + NADH + H+ (R00977, EC 1.3.1.1). Catalysed by dihydropyrimidine dehydrogenase (NAD+) subunit PreT: DK67_1229; dihydropyrimidine dehydrogenase (NAD+) subunit PreA: DK67_1228.
2) 5,6-Dihydrouracil <=> 3-Ureidopropionate. 5,6-Dihydrouracil + H2O <=> 3-Ureidopropionate (R02269, EC 3.5.2.2). Catalysed by dihydropyrimidinase: hydA (DK67_1224).
3) 3-Ureidopropionate => beta-Alanine. 3-Ureidopropionate + H2O <=> beta-Alanine + CO2 + Ammonia (R00905, EC 3.5.1.6). Catalysed by beta-ureidopropionase / N-carbamoyl-L-amino-acid hydrolase: DK67_1225.
4) New starting compound: Thymine <=> (R)-5,6-Dihydrothymine. (R)-5,6-Dihydrothymine + NAD+ <=> Thymine + NADH + H+ (R11026, EC 1.3.1.1). Catalysed by dihydropyrimidine dehydrogenase (NAD+) subunit PreT: DK67_1229; dihydropyrimidine dehydrogenase (NAD+) subunit PreA: DK67_1228.
5) (R)-5,6-Dihydrothymine <=> (R)-3-Ureidoisobutyrate. (R)-5,6-Dihydrothymine + H2O <=> (R)-3-Ureidoisobutyrate (R03055, EC 3.5.2.2). Catalysed by dihydropyrimidinase: hydA.
6) (R)-3-Ureidoisobutyrate => (R)-3-Amino-2-methylpropanoate. (R)-3-Ureidoisobutyrate + H2O <=> (R)-3-Amino-2-methylpropanoate + CO2 + Ammonia (R04666, EC 3.5.1.6). Catalysed by beta-ureidopropionase / N-carbamoyl-L-amino-acid hydrolase: DK67_1225.

[Pyrimidine deoxyribonucleotide biosynthesis, UDP => dTTP (module M00938, complete in this genome)]
1) UDP => dUDP. dUDP + Thioredoxin disulfide + H2O <=> Thioredoxin + UDP (R02018, EC 1.17.4.1). Catalysed by ribonucleoside-diphosphate reductase alpha chain: DK67_1939, DK67_2328; ribonucleoside-diphosphate reductase beta chain: DK67_2329.
2) dUDP <=> dUTP. ATP + dUDP <=> ADP + dUTP (R02331, EC 2.7.4.6). Catalysed by nucleoside-diphosphate kinase: DK67_1609.
3) dUTP => dUMP. dUTP + H2O <=> dUMP + Diphosphate (R02100, EC 3.6.1.23). Catalysed by dUTP diphosphatase: dut (DK67_656).
4) dUMP => dTMP. dUMP + 5,10-Methylenetetrahydrofolate <=> Dihydrofolate + dTMP (R02101, EC 2.1.1.45). Catalysed by thymidylate synthase: thyA (DK67_906).
5) dTMP => dTDP. ATP + dTMP <=> ADP + dTDP (R02094, EC 2.7.4.9). Catalysed by dTMP kinase: tmk (DK67_1889).
6) dTDP <=> dTTP. ATP + dTDP <=> ADP + dTTP (R02093, EC 2.7.4.6). Catalysed by nucleoside-diphosphate kinase: DK67_1609.

[Pyrimidine ribonucleotide biosynthesis, UMP => UDP/UTP,CDP/CTP (module M00052, complete in this genome)]
1) UMP <=> UDP. ATP + UMP <=> ADP + UDP (R00158, EC 2.7.4.22). Catalysed by uridylate kinase: pyrH (DK67_1130).
2) UDP <=> UTP. ATP + UDP <=> ADP + UTP (R00156, EC 2.7.4.6). Catalysed by nucleoside-diphosphate kinase: DK67_1609.
3) UTP => CTP. ATP + UTP + Ammonia <=> ADP + Orthophosphate + CTP (R00571, EC 6.3.4.2). Catalysed by CTP synthase: pyrG (DK67_1153). Alternatively: ATP + UTP + L-Glutamine + H2O <=> ADP + Orthophosphate + CTP + L-Glutamate (R00573, EC 6.3.4.2). Catalysed by CTP synthase: pyrG.
4) CTP <=> CDP. ATP + CDP <=> ADP + CTP (R00570, EC 2.7.4.6). Catalysed by nucleoside-diphosphate kinase: DK67_1609.

[Deoxyribonucleotide biosynthesis, ADP/GDP/CDP/UDP => dATP/dGTP/dCTP/dUTP (module M00053, complete in this genome)]
1) ADP => dADP. dADP + Thioredoxin disulfide + H2O <=> Thioredoxin + ADP (R02017, EC 1.17.4.1). Catalysed by ribonucleoside-diphosphate reductase alpha chain: DK67_1939, DK67_2328; ribonucleoside-diphosphate reductase beta chain: DK67_2329.
2) dADP => dATP. ATP + dADP <=> ADP + dATP (R01137, EC 2.7.4.6). Catalysed by nucleoside-diphosphate kinase: DK67_1609.
3) New starting compound: GDP => dGDP. dGDP + Thioredoxin disulfide + H2O <=> GDP + Thioredoxin (R02019, EC 1.17.4.1). Catalysed by ribonucleoside-diphosphate reductase alpha chain: DK67_1939, DK67_2328; ribonucleoside-diphosphate reductase beta chain: DK67_2329.
4) dGDP => dGTP. ATP + dGDP <=> ADP + dGTP (R01857, EC 2.7.4.6). Catalysed by nucleoside-diphosphate kinase: DK67_1609.
5) New starting compound: CDP => dCDP. dCDP + Thioredoxin disulfide + H2O <=> Thioredoxin + CDP (R02024, EC 1.17.4.1). Catalysed by ribonucleoside-diphosphate reductase alpha chain: DK67_1939, DK67_2328; ribonucleoside-diphosphate reductase beta chain: DK67_2329.
6) dCDP <=> dCTP. ATP + dCDP <=> ADP + dCTP (R02326, EC 2.7.4.6). Catalysed by nucleoside-diphosphate kinase: DK67_1609.
7) New starting compound: UDP => dUDP. Reaction R02018 (DK67_1939, DK67_2328, DK67_2329), as in step 1 of module M00938.
8) dUDP <=> dUTP. Reaction R02331 (DK67_1609), as in step 2 of module M00938.

[De novo pyrimidine biosynthesis, glutamine (+ PRPP) => UMP (module M00051, partly present)]
1) L-Glutamine => Carbamoyl phosphate. 2 ATP + L-Glutamine + HCO3- + H2O <=> 2 ADP + Orthophosphate + L-Glutamate + Carbamoyl phosphate (R00575, EC 6.3.5.5). Catalysed by carbamoyl-phosphate synthase large subunit: carB (DK67_823); carbamoyl-phosphate synthase small subunit: carA (DK67_827).
2) Carbamoyl phosphate => N-Carbamoyl-L-aspartate. Carbamoyl phosphate + L-Aspartate <=> Orthophosphate + N-Carbamoyl-L-aspartate (R01397, EC 2.1.3.2). Catalysed by aspartate carbamoyltransferase catalytic subunit: pyrB (DK67_2593).
3) N-Carbamoyl-L-aspartate <=> (S)-Dihydroorotate. (S)-Dihydroorotate + H2O <=> N-Carbamoyl-L-aspartate (R01993, EC 3.5.2.3). Catalysed by dihydroorotase: pyrC (DK67_1585), pyrC (DK67_2594).
4) (S)-Dihydroorotate <=> Orotate. (S)-Dihydroorotate + Quinone <=> Orotate + Hydroquinone (R01868, EC 1.3.5.2). Catalysed by dihydroorotate dehydrogenase: pyrD (DK67_1255).
5) Orotate + 5-Phospho-alpha-D-ribose 1-diphosphate <=> Orotidine 5'-phosphate. Orotidine 5'-phosphate + Diphosphate <=> Orotate + 5-Phospho-alpha-D-ribose 1-diphosphate (R01870, EC 2.4.2.10). Catalysed by orotate phosphoribosyltransferase: pyrE (DK67_1571).
6) Orotidine 5'-phosphate => UMP. Orotidine 5'-phosphate <=> UMP + CO2 (R00965, EC 4.1.1.23). Catalysed by orotidine-5'-phosphate decarboxylase: pyrF (DK67_242).

[Further reactions]
  Uracil => UMP. UMP + Diphosphate <=> Uracil + 5-Phospho-alpha-D-ribose 1-diphosphate (R00966, EC 2.4.2.9). Catalysed by uracil phosphoribosyltransferase: upp (DK67_3013).
  UMP => Uridine. UMP + H2O <=> Uridine + Orthophosphate (R00963, EC 3.1.3.5). Catalysed by 5'/3'-nucleotidase: surE (DK67_1788).
  dUMP => dUDP. ATP + dUMP <=> ADP + dUDP (R02098, EC 2.7.4.9). Catalysed by dTMP kinase: tmk.
  dUMP => Deoxyuridine. dUMP + H2O <=> Deoxyuridine + Orthophosphate (R02102, EC 3.1.3.5, 3.1.3.89). Catalysed by 5'/3'-nucleotidase: surE; 5'-nucleotidase: DK67_1583.
  dTMP => Thymidine. dTMP + H2O <=> Thymidine + Orthophosphate (R01569, EC 3.1.3.5, 3.1.3.89). Catalysed by 5'/3'-nucleotidase: surE; 5'-nucleotidase: DK67_1583.
  dTTP => dTMP. dTTP + H2O <=> dTMP + Diphosphate (R11323, EC 3.6.1.9, 3.6.1.-). Catalysed by nucleoside triphosphate diphosphatase: DK67_1961; nucleoside triphosphate pyrophosphatase: maf (DK67_1990), maf (DK67_298).
  UTP => UMP. UTP + H2O <=> UMP + Diphosphate (R00662, EC 3.6.1.9, 3.6.1.-). Catalysed by nucleoside triphosphate diphosphatase: DK67_1961; nucleoside triphosphate pyrophosphatase: maf.
  CTP => CMP. CTP + H2O <=> CMP + Diphosphate (R00515, EC 3.6.1.9, 3.6.1.-). Catalysed by nucleoside triphosphate diphosphatase: DK67_1961; nucleoside triphosphate pyrophosphatase: maf.
  CMP => Cytidine. CMP + H2O <=> Cytidine + Orthophosphate (R00511, EC 3.1.3.5). Catalysed by 5'/3'-nucleotidase: surE.
  CMP <=> CDP. ATP + CMP <=> ADP + CDP (R00512, EC 2.7.4.25). Catalysed by CMP/dCMP kinase: cmk (DK67_164).
  dCMP => Deoxycytidine. dCMP + H2O <=> Deoxycytidine + Orthophosphate (R01664, EC 3.1.3.5, 3.1.3.89). Catalysed by 5'/3'-nucleotidase: surE; 5'-nucleotidase: DK67_1583.
  dCMP <=> dCDP. ATP + dCMP <=> ADP + dCDP (R01665, EC 2.7.4.25). Catalysed by CMP/dCMP kinase: cmk.
  2'-Deoxy-5-hydroxymethylcytidine-5'-diphosphate => 2'-Deoxy-5-hydroxymethylcytidine-5'-triphosphate. 2'-Deoxy-5-hydroxymethylcytidine-5'-diphosphate + ATP <=> 2'-Deoxy-5-hydroxymethylcytidine-5'-triphosphate + ADP (R00139, EC 2.7.4.6). Catalysed by nucleoside-diphosphate kinase: DK67_1609.
  dCTP => dUTP. dCTP + H2O <=> dUTP + Ammonia (R02325, EC 3.5.4.13). Catalysed by dCTP deaminase: DK67_1250.
  2',3'-Cyclic UMP => 3'-UMP. 2',3'-Cyclic UMP + H2O <=> 3'-UMP (R03538, EC 3.1.4.16). Catalysed by 2',3'-cyclic-nucleotide 2'-phosphodiesterase: DK67_612.
  3'-UMP => Uridine. 3'-UMP + H2O <=> Uridine + Orthophosphate (R01877, EC 3.1.3.6). Catalysed by 5'/3'-nucleotidase: surE.
  2',3'-Cyclic CMP => 3'-CMP. 2',3'-Cyclic CMP + H2O <=> 3'-CMP (R03929, EC 3.1.4.16). Catalysed by 2',3'-cyclic-nucleotide 2'-phosphodiesterase: DK67_612.
  3'-CMP => Cytidine. 3'-CMP + H2O <=> Cytidine + Orthophosphate (R02370, EC 3.1.3.6). Catalysed by 5'/3'-nucleotidase: surE.

[Modules complete in this genome]
  Pyrimidine degradation, uracil => beta-alanine, thymine => 3-aminoisobutanoate (M00046)
  Pyrimidine ribonucleotide biosynthesis, UMP => UDP/UTP,CDP/CTP (M00052)
  Deoxyribonucleotide biosynthesis, ADP/GDP/CDP/UDP => dATP/dGTP/dCTP/dUTP (M00053)
  Pyrimidine deoxyribonucleotide biosynthesis, UDP => dTTP (M00938)
